One subsystem of SRR9205541.asm1 (Gibbons-Lab/2021_microbiome_course_data), a genome-scale metabolic model of an organism or community that the file does not name: 3 reactions and 5 genes.
The model file names no subsystems; reactions are grouped by the subsystem or pathway that their identifiers have in BiGG, VMH, KEGG or MetaCyc, so a group may be only a fragment of its pathway.

reaction | equation | compartment | EC | gene rule | PMID
Dihydrofolate reductase (NAD+) | 7,8-Dihydrofolate + H+ + NADH -> NAD+ + 5,6,7,8-Tetrahydrofolate | cytosol | 1.5.1.3 | k141_19_133 or k141_19_134 | -
Glycine cleavage complex | S Aminomethyldihydrolipoylprotein CH6NS2X + 5,6,7,8-Tetrahydrofolate -> Dihydrolipolprotein H2S2X + 5,10-Methylenetetrahydrofolate + Ammonium | cytosol | 2.1.2.10 | k141_19_208 or k141_60_323 | -
FGFT_1 | N1-(5-Phospho-D-ribosyl)glycinamide + H2O + 5,10-Methenyltetrahydrofolate -> N2-Formyl-N1-(5-phospho-D-ribosyl)glycinamide + 2 H+ + 5,6,7,8-Tetrahydrofolate | cytosol | - | k141_19_16 | -

Subsystem: One carbon pool by folate